One subsystem of AGORA2 Klebsiella pneumoniae subsp pneumoniae KPNIH9, a genome-scale metabolic model of Klebsiella pneumoniae subsp pneumoniae KPNIH9, version 2.01: 26 reactions and 35 genes.
Reactions are grouped by the subsystem they have in other AGORA2 strains.

1. 1,4-beta-D-Glucan glucohydrolase, EC 3.2.1.21
   cellobiose + H2O -> 2 D-glucose  (cytoplasm)
   Genes: WP_002912825.1 or WP_004151964.1 or KPNIH9_RS11410 or KPNIH9_RS17290 or KPNIH9_RS20235 or KPNIH9_RS0129105

2. beta-glucosidase (methyl-alpha-D-glucoside), EC 3.2.1.21
   H2O + alpha-Methyl-D-glucoside <-> D-glucose + methanol  (cytoplasm)
   Genes: WP_004151964.1 or WP_002912825.1 or KPNIH9_RS17290 or KPNIH9_RS11410 or KPNIH9_RS20235

3. beta-glucosidase, EC 3.2.1.21
   H2O + beta-Methylglucoside <-> D-glucose + methanol  (cytoplasm)
   Genes: WP_004151964.1 or WP_002912825.1 or KPNIH9_RS17290 or KPNIH9_RS11410 or KPNIH9_RS20235

4. Sucrose:sucrose 1F-beta-D-fructosyltransferase
   2 Sucrose <-> 1F-beta-D-Fructosylsucrose + D-glucose  (cytoplasm)
   Genes: KPNIH9_RS04555 or WP_002898217.1

5. beta-glucoside kinase, cellobiose kinase
   ATP + cellobiose -> 6-Phospho-beta-D-glucosyl-(1,4)-D-glucose + ADP + H+  (cytoplasm)
   Genes: KPNIH9_RS15250 or WP_004150819.1

6. beta-fructofuranosidase, EC 3.2.1.26
   H2O + Sucrose 6-phosphate -> D-Fructose + D-Glucose 6-phosphate  (cytoplasm)

7. alpha,alpha-trehalose-phosphate synthase (UDP-forming), EC 2.4.1.15
   D-Glucose 6-phosphate + UDPglucose -> H+ + alpha,alpha-Trehalose 6-phosphate + UDP  (cytoplasm)
   Genes: KPNIH9_RS14160

8. trehalose-6-phosphate hydrolase, EC 3.2.1.93
   H2O + alpha,alpha-Trehalose 6-phosphate -> D-Glucose 6-phosphate + D-glucose  (cytoplasm)
   Genes: KPNIH9_RS10640

9. trehalose-phosphatase, EC 3.1.3.12
   H2O + alpha,alpha-Trehalose 6-phosphate -> phosphate + Trehalose  (cytoplasm)
   Genes: KPNIH9_RS14155

10. maltose trehalose isomerase, EC 5.4.99.16
   Trehalose <-> Maltose  (cytoplasm)
   Genes: KPNIH9_RS10790

11. Amylomaltase (maltotriose), EC 2.4.1.25
   Maltose + maltotriose -> D-glucose + Maltotetraose  (cytoplasm)
   Genes: KPNIH9_RS16185

12. Amylomaltase (maltotetraose), EC 2.4.1.25
   Maltose + Maltotetraose -> D-glucose + maltopentaose  (cytoplasm)
   Genes: KPNIH9_RS16185

13. Amylomaltase (maltopentaose), EC 2.4.1.25
   Maltose + maltopentaose -> D-glucose + Maltohexaose  (cytoplasm)
   Genes: KPNIH9_RS16185

14. Amylomaltase (maltohexaose), EC 2.4.1.25
   Maltose + Maltohexaose -> D-glucose + maltoheptaose  (cytoplasm)
   Genes: KPNIH9_RS16185

15. Maltodextrin phosphorylase (maltoheptaose), EC 2.4.1.1
   maltoheptaose + phosphate <-> D-Glucose 1-phosphate + Maltohexaose  (cytoplasm)
   Genes: KPNIH9_RS16180 or WP_004151407.1

16. 3 phospho D glyceroyl phosphate alpha D glucose 1 phosphate 6 phosphotransferase
   3-Phospho-D-glyceroyl phosphate + D-Glucose 1-phosphate -> 3-Phospho-D-glycerate + Alpha-D-Glucose 1,6-bisphosphate  (cytoplasm)
   Genes: KPNIH9_RS08190 or KPNIH9_RS08035

17. D Glucose 1 phosphate D glucose 1 phosphate 6 phosphotransferase irreversible
   2 D-Glucose 1-phosphate + H+ -> Alpha-D-Glucose 1,6-bisphosphate + D-glucose  (cytoplasm)
   Genes: WP_002921921.1

18. Maltodextrin phosphorylase (maltopentaose), EC 2.4.1.1
   maltopentaose + phosphate <-> D-Glucose 1-phosphate + Maltotetraose  (cytoplasm)
   Genes: KPNIH9_RS16180 or WP_004151407.1

19. Maltodextrin phosphorylase (maltohexaose), EC 2.4.1.1
   Maltohexaose + phosphate <-> D-Glucose 1-phosphate + maltopentaose  (cytoplasm)
   Genes: WP_004151407.1 or KPNIH9_RS16180

20. Alpha-Glucosidase, EC 3.2.1.20
   H2O + Maltose -> 2 D-glucose  (cytoplasm)
   Genes: WP_002895882.1 or KPNIH9_RS25920 or WP_002890351.1 or KPNIH9_RS21800

21. maltose O-acetyltransferase, EC 2.3.1.79
   Acetyl-CoA + Maltose <-> Acetyl-maltose + CoA  (cytoplasm)
   Genes: WP_002892030.1 or KPNIH9_RS22280

22. Alpha, Alpha-Trehalase, EC 3.2.1.28
   H2O + Trehalose -> 2 D-glucose  (cytoplasm)
   Genes: KPNIH9_RS14610 or KPNIH9_RS15765

23. glycogen synthase (ADPGlc), EC 2.4.1.21
   ADP alpha-D-glucoside(2-) -> ADP + Glycogen + H+  (cytoplasm)
   Genes: KPNIH9_RS16135

24. glycogen phosphorylase
   Glycogen + phosphate -> D-Glucose 1-phosphate  (cytoplasm)
   Genes: KPNIH9_RS16180 or WP_004151407.1 or WP_002920561.1 or KPNIH9_RS16140

25. maltose-6-phosphate hydrolase, EC 3.2.1.122
   H2O + Maltose 6-phosphate -> D-Glucose 6-phosphate + D-glucose  (cytoplasm)
   Genes: KPNIH9_RS13310 or KPNIH9_RS11745 or KPNIH9_RS13655

26. UDPglucose Pyrophosphohydrolase, EC 3.6.1.45, 3.6.1.8, 3.6.1.9
   H2O + UDPglucose -> D-Glucose 1-phosphate + 2 H+ + UMP  (cytoplasm)
   Genes: KPNIH9_RS22390

Genes: KPNIH9_RS16185, WP_002912825.1, WP_004151964.1, KPNIH9_RS11410, KPNIH9_RS17290, KPNIH9_RS20235, KPNIH9_RS0129105, KPNIH9_RS15250, WP_004150819.1, KPNIH9_RS08190, KPNIH9_RS08035, WP_002921921.1, KPNIH9_RS16180, WP_004151407.1, WP_002920561.1, KPNIH9_RS16140, KPNIH9_RS16135, WP_002895882.1, KPNIH9_RS25920, WP_002890351.1, KPNIH9_RS21800, KPNIH9_RS13310, KPNIH9_RS11745, KPNIH9_RS13655, WP_002892030.1, KPNIH9_RS22280, KPNIH9_RS10790, KPNIH9_RS04555, WP_002898217.1, KPNIH9_RS10640, KPNIH9_RS14155, KPNIH9_RS14160, KPNIH9_RS14610, KPNIH9_RS15765, KPNIH9_RS22390

Subsystem: Starch and sucrose metabolism